Lactobacillus brevis strain EF (Tjmoutinho/Lactobacillus): Exchange and demand reactions
Organism: Levilactobacillus brevis
101 reactions.

Boundary reactions, extracellular, both ways: H+; L-methionine R-oxide; Pb; Glycine; L-alanylglycine; ala-L-Thr-L; ala-L-glu-L; Salicin; Cd2+; GLUM; D-Fructose; H2O; Cu2+; Glycerol-3-phosphate; D-Mannitol; Cys-Gly; GLCN; NH3; L-Arginine; Ornithine; Ni2+; Maltose; Nicotinamide ribonucleotide; Glycerol; Gly-Met; Phosphate; L-Methionine; Choline sulfate; Zn2+; Choline; ala-L-asp-L; D-Glucose; Sucrose; Dulcose; 2-keto-3-deoxygluconate; Gly-Phe; D-Serine; L-Glutamate; GABA; L-Serine; Xylose; D-Methionine; L-Aspartate; N-Acetyl-D-glucosamine; Butyro-betaine; Gly-Cys; Ursin; XAN; Gly-Gln; Allantoin; Riboflavin; Sorbitol; D-Alanine; Galactose; Cytosine; Mg; D-Mannose; Thiamin; L-Lysine; BET; Gly-Tyr; fe3; Na+; Mn2+; Co2+; ARSENOBETAINE; L-Methionine S-oxide; Hg2+; Ala-Leu; gly-asp-L; TRHL; HYXN; crotonobetaine; gly-pro-L; Gly-Leu; O2; gly-glu-L; Ala-Gln; Uracil; L-Glutamine; met-L-ala-L; gly-asn-L; K+; LACT; Ala-His; CO2; Cl-; Folate; Spermidine; Ca2+; Heme; Palmitate; Putrescine; Menaquinone 7; L-Tryptophan; L-Isoleucine; PAN; meso-2,6-Diaminopimelate; L-Valine; ocdca.
Boundary reactions, cytosol, both ways: Biomass.